Alanine, aspartate and glutamate metabolism - Brachyspira hyodysenteriae JR80
KEGG pathway bhyj00250
Organism: Brachyspira hyodysenteriae JR80 (Prokaryotes > Bacteria > Spirochaetota > Brachyspira)
Genes are placed on KEGG's reference pathway by orthology. The organism may not use every step.
Only part of this genome's gene assignments is listed here.
Class: Metabolism > Amino acid metabolism

Reactions
* L-Glutamate <=> Ammonia + 2-Oxoglutarate. L-Glutamate + NADP+ + H2O <=> 2-Oxoglutarate + Ammonia + NADPH + H+ (R00248, EC 1.4.1.13, 1.4.1.4). Catalysed by glutamate dehydrogenase (NADP+): gdhA (JR80WH_002602); glutamate synthase (NADPH) small chain: gltA (JR80WH_000988).
* L-Glutamine + 2-Oxoglutarate => L-Glutamate. 2 L-Glutamate + NADP+ <=> L-Glutamine + 2-Oxoglutarate + NADPH + H+ (R00114, EC 1.4.1.13). Catalysed by glutamate synthase (NADPH) small chain: gltA.
* L-Glutamine => Ammonia + L-Glutamate. L-Glutamine + H2O <=> L-Glutamate + Ammonia (R00256, EC 6.3.5.5). Catalysed by carbamoyl-phosphate synthase large subunit: carB (JR80WH_002210); carbamoyl-phosphate synthase small subunit: carA (JR80WH_002211).
* L-Glutamine => Carbamoyl phosphate. 2 ATP + L-Glutamine + HCO3- + H2O <=> 2 ADP + Orthophosphate + L-Glutamate + Carbamoyl phosphate (R00575, EC 6.3.5.5). Catalysed by carbamoyl-phosphate synthase large subunit: carB; carbamoyl-phosphate synthase small subunit: carA.
* L-Glutamine => D-Glucosamine 6-phosphate. L-Glutamine + D-Fructose 6-phosphate <=> L-Glutamate + D-Glucosamine 6-phosphate (R00768, EC 2.6.1.16). Catalysed by glutamine---fructose-6-phosphate transaminase (isomerizing): glmS (JR80WH_000904).
* L-Glutamine => 5-Phosphoribosylamine. 5-Phosphoribosylamine + Diphosphate + L-Glutamate <=> L-Glutamine + 5-Phospho-alpha-D-ribose 1-diphosphate + H2O (R01072, EC 2.4.2.14). Catalysed by amidophosphoribosyltransferase: purF (JR80WH_000907).
* L-Aspartate <=> Oxaloacetate. L-Aspartate + 2-Oxoglutarate <=> Oxaloacetate + L-Glutamate (R00355, EC 2.6.1.1). Catalysed by aspartate aminotransferase: JR80WH_000715.
* N6-(1,2-Dicarboxyethyl)-AMP => Fumarate. N6-(1,2-Dicarboxyethyl)-AMP <=> Fumarate + AMP (R01083, EC 4.3.2.2). Catalysed by adenylosuccinate lyase: purB (JR80WH_000262).
* L-Aspartate => N-Carbamoyl-L-aspartate. Carbamoyl phosphate + L-Aspartate <=> Orthophosphate + N-Carbamoyl-L-aspartate (R01397, EC 2.1.3.2). Catalysed by aspartate carbamoyltransferase catalytic subunit: pyrB (JR80WH_002505).
* N-(L-Arginino)succinate => Fumarate. N-(L-Arginino)succinate <=> Fumarate + L-Arginine (R01086, EC 4.3.2.1). Catalysed by argininosuccinate lyase: argH (JR80WH_001253).
